One subsystem of metaCycRxns (SysBioChalmers/RAVEN), a genome-scale metabolic model of an organism or community that the file does not name: 4 reactions.

1. RXN-19372
   alpha-Ribazole + ATP -> ADP + alpha-Ribazole 5'-phosphate + H+
   Evidence: PMID 27748967

2. CobS, EC 2.7.8.26
   Adenosylcobinamide-GDP + alpha-Ribazole 5'-phosphate -> adenosylcob(III)alamin 5'-phosphate + GMP + H+

3. CobC, EC 3.1.3.73
   adenosylcob(III)alamin 5'-phosphate + H2O -> Calomide + Phosphate
   Evidence: PMID 12195810

4. TRANS-RXN-343
   ->

Subsystem: adenosylcobalamin biosynthesis from adenosylcobinamide-GDP II